A KEGG organism pathway
Organism: Pseudomonas aeruginosa PA1R (Prokaryotes > Bacteria > other Gammaproteobacteria > Pseudomonas)
Genes are placed on KEGG's reference pathway by orthology. The organism may not use every step.

[Reaction sequence 1]
Step 1: Acetyl-CoA + Oxaloacetate <=> Citrate. Citrate + CoA <=> Acetyl-CoA + H2O + Oxaloacetate (R00351, EC 2.3.3.1, 2.3.3.5). Catalysed by citrate synthase: PA1R_gp5161; 2-methylcitrate synthase: PA1R_gp4289.
Step 2: Citrate => Isocitrate. Citrate <=> cis-Aconitate + H2O (R01325, EC 4.2.1.3). Catalysed by aconitate hydratase 2 / 2-methylisocitrate dehydratase: PA1R_gp5404; aconitate hydratase A / 2-methylisocitrate dehydratase: PA1R_gp5143. Then: Isocitrate <=> cis-Aconitate + H2O (R01900, EC 4.2.1.3). Catalysed by aconitate hydratase 2 / 2-methylisocitrate dehydratase: PA1R_gp5404; aconitate hydratase A / 2-methylisocitrate dehydratase: PA1R_gp5143. Alternatively: Citrate <=> Isocitrate (R01324, EC 4.2.1.3). Catalysed by aconitate hydratase 2 / 2-methylisocitrate dehydratase: PA1R_gp5404; aconitate hydratase A / 2-methylisocitrate dehydratase: PA1R_gp5143.
Step 3: Isocitrate => 2-Oxoglutarate. Isocitrate + NADP+ <=> Oxalosuccinate + NADPH + H+ (R01899, EC 1.1.1.42). Catalysed by isocitrate dehydrogenase: PA1R_gp0424, PA1R_gp0425. Then: Oxalosuccinate <=> 2-Oxoglutarate + CO2 (R00268, EC 1.1.1.42). Catalysed by isocitrate dehydrogenase: PA1R_gp0424, PA1R_gp0425. Alternatively: Isocitrate + NADP+ <=> 2-Oxoglutarate + CO2 + NADPH + H+ (R00267, EC 1.1.1.42). Catalysed by isocitrate dehydrogenase: PA1R_gp0424, PA1R_gp0425.
Step 4: 2-Oxoglutarate + Enzyme N6-(lipoyl)lysine => [Dihydrolipoyllysine-residue succinyltransferase] S-succinyldihydrolipoyllysine. 2-Oxoglutarate + Thiamin diphosphate <=> 3-Carboxy-1-hydroxypropyl-ThPP + CO2 (R00621, EC 1.2.4.2). Catalysed by 2-oxoglutarate dehydrogenase E1 component: PA1R_gp5166. Then: 3-Carboxy-1-hydroxypropyl-ThPP + Enzyme N6-(lipoyl)lysine <=> [Dihydrolipoyllysine-residue succinyltransferase] S-succinyldihydrolipoyllysine + Thiamin diphosphate (R03316, EC 1.2.4.2). Catalysed by 2-oxoglutarate dehydrogenase E1 component: PA1R_gp5166. Alternatively: 2-Oxoglutarate + Enzyme N6-(lipoyl)lysine <=> [Dihydrolipoyllysine-residue succinyltransferase] S-succinyldihydrolipoyllysine + CO2 (R01700, EC 1.2.4.2). Catalysed by 2-oxoglutarate dehydrogenase E1 component: PA1R_gp5166.
Step 5: [Dihydrolipoyllysine-residue succinyltransferase] S-succinyldihydrolipoyllysine => Succinyl-CoA + Enzyme N6-(dihydrolipoyl)lysine. Succinyl-CoA + Enzyme N6-(dihydrolipoyl)lysine <=> CoA + [Dihydrolipoyllysine-residue succinyltransferase] S-succinyldihydrolipoyllysine (R02570, EC 2.3.1.61). Catalysed by 2-oxoglutarate dehydrogenase E2 component (dihydrolipoamide succinyltransferase): PA1R_gp5167.
Step 6: Enzyme N6-(dihydrolipoyl)lysine => Enzyme N6-(lipoyl)lysine. Enzyme N6-(dihydrolipoyl)lysine + NAD+ <=> Enzyme N6-(lipoyl)lysine + NADH + H+ (R07618, EC 1.8.1.4). Catalysed by dihydrolipoyl dehydrogenase: PA1R_gp0051, PA1R_gp2750, PA1R_gp5168.
Step 7: Succinyl-CoA <=> Succinate. ATP + Succinate + CoA <=> ADP + Orthophosphate + Succinyl-CoA (R00405, EC 6.2.1.5). Catalysed by succinyl-CoA synthetase alpha subunit: PA1R_gp5170; succinyl-CoA synthetase beta subunit: PA1R_gp5169. Alternatively: Succinyl-CoA + Acetate <=> Acetyl-CoA + Succinate (R10343, EC 2.8.3.18). Catalysed by succinyl-CoA:acetate CoA-transferase: PA1R_gp3380.
Step 8: Succinate <=> Fumarate. Quinone + Succinate <=> Hydroquinone + Fumarate (R02164, EC 1.3.5.1). Catalysed by succinate dehydrogenase flavoprotein subunit: PA1R_gp5164; succinate dehydrogenase iron-sulfur subunit: PA1R_gp5165; succinate dehydrogenase cytochrome b subunit: PA1R_gp5162; succinate dehydrogenase membrane anchor subunit: PA1R_gp5163.
Step 9: Fumarate <=> (S)-Malate. (S)-Malate <=> Fumarate + H2O (R01082, EC 4.2.1.2). Catalysed by fumarate hydratase, class I: PA1R_gp2232; fumarate hydratase, class II: PA1R_gp2370, PA1R_gp4376.
Step 10: (S)-Malate => Oxaloacetate. (S)-Malate + Quinone <=> Oxaloacetate + Hydroquinone (R00361, EC 1.1.5.4). Catalysed by malate dehydrogenase (quinone): PA1R_gp1293, PA1R_gp2548.

[Reaction sequence 2]
Step 1: Oxaloacetate + Propanoyl-CoA <=> 2-Methylcitrate. 2-Methylcitrate + CoA <=> Propanoyl-CoA + Oxaloacetate + H2O (R00931, EC 2.3.3.5). Catalysed by 2-methylcitrate synthase: PA1R_gp4289.
Step 2: 2-Methylcitrate => 2-Methyl-trans-aconitate. 2-Methylcitrate <=> 2-Methyl-trans-aconitate + H2O (R11263, EC 4.2.1.117). Catalysed by 2-methylcitrate dehydratase (2-methyl-trans-aconitate forming): PA1R_gp4288.
Step 3: 2-Methyl-trans-aconitate <=> (Z)-But-2-ene-1,2,3-tricarboxylate (R11264, EC 5.3.3.-). Catalysed by 2-methylaconitate isomerase: PA1R_gp4287.
- Alternative to steps 2-3: 2-Methylcitrate => (Z)-But-2-ene-1,2,3-tricarboxylate. 2-Methylcitrate <=> (Z)-But-2-ene-1,2,3-tricarboxylate + H2O (R04424, EC 4.2.1.79). Catalysed by 2-methylcitrate dehydratase: PA1R_gp4286.
Step 4: (Z)-But-2-ene-1,2,3-tricarboxylate <=> (2S,3R)-3-Hydroxybutane-1,2,3-tricarboxylate. (2S,3R)-3-Hydroxybutane-1,2,3-tricarboxylate <=> (Z)-But-2-ene-1,2,3-tricarboxylate + H2O (R04425, EC 4.2.1.99). Catalysed by aconitate hydratase 2 / 2-methylisocitrate dehydratase: PA1R_gp5404; aconitate hydratase A / 2-methylisocitrate dehydratase: PA1R_gp5143.
Step 5: (2S,3R)-3-Hydroxybutane-1,2,3-tricarboxylate <=> Succinate. (2S,3R)-3-Hydroxybutane-1,2,3-tricarboxylate <=> Pyruvate + Succinate (R00409, EC 4.1.3.30). Catalysed by isocitrate/methylisocitrate lyase: PA1R_gp0435; methylisocitrate lyase: PA1R_gp4290.
Step 6: Succinate <=> Fumarate. Reaction R02164 (PA1R_gp5164, PA1R_gp5165, PA1R_gp5162, PA1R_gp5163), as in step 8 of reaction sequence 1.
Step 7: Fumarate <=> (S)-Malate. Reaction R01082 (PA1R_gp2232, PA1R_gp2370, PA1R_gp4376), as in step 9 of reaction sequence 1.
Step 8: (S)-Malate => Oxaloacetate. Reaction R00361 (PA1R_gp1293, PA1R_gp2548), as in step 10 of reaction sequence 1.

[Reaction sequence 3]
Step 1: Glycerone phosphate <=> D-Glyceraldehyde 3-phosphate. D-Glyceraldehyde 3-phosphate <=> Glycerone phosphate (R01015, EC 5.3.1.1). Catalysed by triosephosphate isomerase (TIM): PA1R_gp2664.
Step 2: D-Glyceraldehyde 3-phosphate <=> 3-Phospho-D-glyceroyl phosphate. D-Glyceraldehyde 3-phosphate + Orthophosphate + NAD+ <=> 3-Phospho-D-glyceroyl phosphate + NADH + H+ (R01061, EC 1.2.1.12). Catalysed by glyceraldehyde 3-phosphate dehydrogenase (phosphorylating): PA1R_gp0834, PA1R_gp1026.
Step 3: 3-Phospho-D-glyceroyl phosphate <=> 3-Phospho-D-glycerate. ATP + 3-Phospho-D-glycerate <=> ADP + 3-Phospho-D-glyceroyl phosphate (R01512, EC 2.7.2.3). Catalysed by phosphoglycerate kinase: PA1R_gp4063.
Step 4: 3-Phospho-D-glycerate <=> 2-Phospho-D-glycerate. 2-Phospho-D-glycerate <=> 3-Phospho-D-glycerate (R01518, EC 5.4.2.12). Catalysed by 2,3-bisphosphoglycerate-independent phosphoglycerate mutase: PA1R_gp3058.
Step 5: 2-Phospho-D-glycerate <=> Phosphoenolpyruvate. 2-Phospho-D-glycerate <=> Phosphoenolpyruvate + H2O (R00658, EC 4.2.1.11). Catalysed by enolase 1/2/3: PA1R_gp1452.
Step 6: Phosphoenolpyruvate => Pyruvate. ATP + Pyruvate <=> ADP + Phosphoenolpyruvate (R00200, EC 2.7.1.40). Catalysed by pyruvate kinase: PA1R_gp2228, PA1R_gp5080.

[Reaction sequence 4 (genes listed for only part of it)]
Step 1: D-Fructose 6-phosphate + D-Glyceraldehyde 3-phosphate <=> D-Erythrose 4-phosphate + D-Xylulose 5-phosphate (R01067, EC 2.2.1.1). Catalysed by transketolase: PA1R_gp4059.
Step 2: D-Erythrose 4-phosphate + D-Fructose 6-phosphate <=> Sedoheptulose 7-phosphate + D-Glyceraldehyde 3-phosphate. Sedoheptulose 7-phosphate + D-Glyceraldehyde 3-phosphate <=> D-Erythrose 4-phosphate + D-Fructose 6-phosphate (R08575, EC 2.2.1.2). Catalysed by transaldolase: PA1R_gp0618.
Step 3: Sedoheptulose 7-phosphate + D-Glyceraldehyde 3-phosphate <=> D-Ribose 5-phosphate + D-Xylulose 5-phosphate (R01641, EC 2.2.1.1). Catalysed by transketolase: PA1R_gp4059.
Step 4: D-Xylulose 5-phosphate <=> D-Ribulose 5-phosphate. D-Ribulose 5-phosphate <=> D-Xylulose 5-phosphate (R01529, EC 5.1.3.1). Catalysed by ribulose-phosphate 3-epimerase: PA1R_gp4118.
Step 5: D-Ribulose 5-phosphate <=> D-Ribose 5-phosphate. Reaction R01056. No gene is listed for this step.

[Reaction sequence 5]
Step 1: beta-D-Glucose 6-phosphate => D-Glucono-1,5-lactone 6-phosphate. beta-D-Glucose 6-phosphate + NADP+ <=> D-Glucono-1,5-lactone 6-phosphate + NADPH + H+ (R02736, EC 1.1.1.363, 1.1.1.49). Catalysed by glucose-6-phosphate 1-dehydrogenase: PA1R_gp1014, PA1R_gp3373.
Step 2: D-Glucono-1,5-lactone 6-phosphate => 6-Phospho-D-gluconate. D-Glucono-1,5-lactone 6-phosphate + H2O <=> 6-Phospho-D-gluconate (R02035, EC 3.1.1.31). Catalysed by 6-phosphogluconolactonase: PA1R_gp1013; 6-phosphogluconolactonase: PA1R_gp2095.
Step 3: 6-Phospho-D-gluconate => 2-Dehydro-3-deoxy-6-phospho-D-gluconate. 6-Phospho-D-gluconate <=> 2-Dehydro-3-deoxy-6-phospho-D-gluconate + H2O (R02036, EC 4.2.1.12). Catalysed by phosphogluconate dehydratase: PA1R_gp1025.
Step 4: 2-Dehydro-3-deoxy-6-phospho-D-gluconate <=> D-Glyceraldehyde 3-phosphate + Pyruvate (R05605, EC 4.1.2.14). Catalysed by 2-dehydro-3-deoxyphosphogluconate aldolase / (4S)-4-hydroxy-2-oxoglutarate aldolase: PA1R_gp0970, PA1R_gp1012.

[Reaction sequence 6]
Step 1: Glycine + Lipoylprotein <=> [Protein]-S8-aminomethyldihydrolipoyllysine + CO2 (R03425, EC 1.4.4.2). Catalysed by glycine cleavage system P protein (glycine dehydrogenase): PA1R_gp0247, PA1R_gp3146.
Step 2: [Protein]-S8-aminomethyldihydrolipoyllysine + Tetrahydrofolate <=> Dihydrolipoylprotein + 5,10-Methylenetetrahydrofolate + Ammonia (R04125, EC 2.1.2.10). Catalysed by glycine cleavage system T protein (aminomethyltransferase): PA1R_gp0244, PA1R_gp3148.
Step 3: Dihydrolipoylprotein => Lipoylprotein. Dihydrolipoylprotein + NAD+ <=> Lipoylprotein + NADH + H+ (R03815, EC 1.8.1.4). Catalysed by dihydrolipoyl dehydrogenase: PA1R_gp0051, PA1R_gp2750, PA1R_gp5168.
Step 4: From the substrate of step 2: Glycine + Tetrahydrofolate => Ammonia + 5,10-Methylenetetrahydrofolate. Glycine + Tetrahydrofolate + NAD+ <=> 5,10-Methylenetetrahydrofolate + Ammonia + CO2 + NADH + H+ (R01221, EC 1.4.1.27). Catalysed by glycine cleavage system P protein (glycine dehydrogenase): PA1R_gp0247, PA1R_gp3146; dihydrolipoyl dehydrogenase: PA1R_gp0051, PA1R_gp2750, PA1R_gp5168; glycine cleavage system T protein (aminomethyltransferase): PA1R_gp0244, PA1R_gp3148; glycine cleavage system H protein: PA1R_gp0248, PA1R_gp2713, PA1R_gp3147.

[Reaction sequence 7]
Step 1: 3-Phospho-D-glycerate => 3-Phosphonooxypyruvate. 3-Phospho-D-glycerate + NAD+ <=> 3-Phosphonooxypyruvate + NADH + H+ (R01513, EC 1.1.1.95). Catalysed by D-3-phosphoglycerate dehydrogenase / 2-oxoglutarate reductase: PA1R_gp3825.
Step 2: 3-Phosphonooxypyruvate => O-Phospho-L-serine. O-Phospho-L-serine + 2-Oxoglutarate <=> 3-Phosphonooxypyruvate + L-Glutamate (R04173, EC 2.6.1.52). Catalysed by phosphoserine aminotransferase: PA1R_gp0998.
Step 3: O-Phospho-L-serine => L-Serine. O-Phospho-L-serine + H2O <=> L-Serine + Orthophosphate (R00582, EC 3.1.3.3). Catalysed by phosphoserine phosphatase: PA1R_gp2883; phosphoserine / homoserine phosphotransferase: PA1R_gp5334, PA1R_gp5374.

[Reaction sequence 8]
Step 1: L-Serine => O-Acetyl-L-serine. L-Serine + Acetyl-CoA <=> O-Acetyl-L-serine + CoA (R00586, EC 2.3.1.30). Catalysed by serine O-acetyltransferase: PA1R_gp1680.
Step 2: O-Acetyl-L-serine + Hydrogen sulfide => L-Cysteine. O-Acetyl-L-serine + Hydrogen sulfide <=> L-Cysteine + Acetate (R00897, EC 2.5.1.47). Catalysed by cysteine synthase: PA1R_gp0517.

[Reaction sequence 9]
Step 1: Acetyl-CoA <=> Acetyl phosphate. Acetyl-CoA + Orthophosphate <=> CoA + Acetyl phosphate (R00230, EC 2.3.1.8). Catalysed by phosphate acetyltransferase: PA1R_gp4357.
Step 2: Acetyl phosphate <=> Acetate. ATP + Acetate <=> ADP + Acetyl phosphate (R00315, EC 2.7.2.1). Catalysed by acetate kinase: PA1R_gp4358.

[Reaction sequence 10 (genes listed for only part of it)]
Step 1: CO2 + D-Ribulose 1,5-bisphosphate => 3-Phospho-D-glycerate. Reaction R00024. No gene is listed for this step.
Step 2: 3-Phospho-D-glycerate <=> 3-Phospho-D-glyceroyl phosphate. Reaction R01512 (PA1R_gp4063), as in step 3 of reaction sequence 3.
Step 3: 3-Phospho-D-glyceroyl phosphate <=> D-Glyceraldehyde 3-phosphate. Reaction R01061 (PA1R_gp0834, PA1R_gp1026), as in step 2 of reaction sequence 3.
Step 4: D-Glyceraldehyde 3-phosphate <=> Glycerone phosphate. Reaction R01015 (PA1R_gp2664), as in step 1 of reaction sequence 3.
Step 5: D-Glyceraldehyde 3-phosphate + Glycerone phosphate <=> D-Fructose 1,6-bisphosphate. D-Fructose 1,6-bisphosphate <=> Glycerone phosphate + D-Glyceraldehyde 3-phosphate (R01068, EC 4.1.2.13). Catalysed by fructose-bisphosphate aldolase, class II: PA1R_gp4065.
Step 6: D-Fructose 1,6-bisphosphate => D-Fructose 6-phosphate. D-Fructose 1,6-bisphosphate + H2O <=> D-Fructose 6-phosphate + Orthophosphate (R00762, EC 3.1.3.11). Catalysed by fructose-1,6-bisphosphatase I: PA1R_gp3037.
Step 7: D-Fructose 6-phosphate + D-Glyceraldehyde 3-phosphate <=> D-Erythrose 4-phosphate + D-Xylulose 5-phosphate. Reaction R01067 (PA1R_gp4059), as in step 1 of reaction sequence 4.
Step 8: D-Erythrose 4-phosphate + Glycerone phosphate => Sedoheptulose 1,7-bisphosphate. Sedoheptulose 1,7-bisphosphate <=> Glycerone phosphate + D-Erythrose 4-phosphate (R01829, EC 4.1.2.13). Catalysed by fructose-bisphosphate aldolase, class II: PA1R_gp4065.
Step 9: From the product of step 7: D-Erythrose 4-phosphate + D-Fructose 6-phosphate <=> Sedoheptulose 7-phosphate + D-Glyceraldehyde 3-phosphate. Reaction R08575 (PA1R_gp0618), as in step 2 of reaction sequence 4.
Step 10: From the product of step 8: Sedoheptulose 1,7-bisphosphate => Sedoheptulose 7-phosphate. Reaction R01845. No gene is listed for this step.
Step 11: Sedoheptulose 7-phosphate + D-Glyceraldehyde 3-phosphate <=> D-Ribose 5-phosphate + D-Xylulose 5-phosphate. Reaction R01641 (PA1R_gp4059), as in step 3 of reaction sequence 4.
Step 12: D-Ribose 5-phosphate <=> D-Ribulose 5-phosphate. Reaction R01056. No gene is listed for this step.
Step 13: From the product of step 11: D-Xylulose 5-phosphate <=> D-Ribulose 5-phosphate. Reaction R01529 (PA1R_gp4118), as in step 4 of reaction sequence 4.
Step 14: D-Ribulose 5-phosphate => D-Ribulose 1,5-bisphosphate. Reaction R01523. No gene is listed for this step.

[Reaction sequence 11 (genes listed for only part of it)]
Step 1: alpha-D-Glucose => alpha-D-Glucose 6-phosphate. ATP + alpha-D-Glucose <=> ADP + alpha-D-Glucose 6-phosphate (R01786, EC 2.7.1.2). Catalysed by glucokinase: PA1R_gp1024.
Step 2: alpha-D-Glucose 6-phosphate <=> D-Fructose 6-phosphate (R13199, EC 5.3.1.9). Catalysed by glucose-6-phosphate isomerase: PA1R_gp2648.
Step 3: D-Fructose 6-phosphate => D-Fructose 1,6-bisphosphate. Reaction R00756 or R05805. No gene is listed for this step.
Step 4: D-Fructose 1,6-bisphosphate <=> Glycerone phosphate + D-Glyceraldehyde 3-phosphate. Reaction R01068 (PA1R_gp4065), as in step 5 of reaction sequence 10.
Step 5: Glycerone phosphate <=> D-Glyceraldehyde 3-phosphate. Reaction R01015 (PA1R_gp2664), as in step 1 of reaction sequence 3.
Step 6: D-Glyceraldehyde 3-phosphate <=> 3-Phospho-D-glyceroyl phosphate. Reaction R01061 (PA1R_gp0834, PA1R_gp1026), as in step 2 of reaction sequence 3.
Step 7: 3-Phospho-D-glyceroyl phosphate <=> 3-Phospho-D-glycerate. Reaction R01512 (PA1R_gp4063), as in step 3 of reaction sequence 3.
Step 8: 3-Phospho-D-glycerate <=> 2-Phospho-D-glycerate. Reaction R01518 (PA1R_gp3058), as in step 4 of reaction sequence 3.
Step 9: 2-Phospho-D-glycerate <=> Phosphoenolpyruvate. Reaction R00658 (PA1R_gp1452), as in step 5 of reaction sequence 3.
Step 10: Phosphoenolpyruvate => Pyruvate. Reaction R00200 (PA1R_gp2228, PA1R_gp5080), as in step 6 of reaction sequence 3.

[Reaction sequence 12 (genes listed for only part of it)]
Step 1: Glycine => L-Serine. 5,10-Methylenetetrahydrofolate + Glycine + H2O <=> Tetrahydrofolate + L-Serine (R00945, EC 2.1.2.1). Catalysed by glycine hydroxymethyltransferase: PA1R_gp0246, PA1R_gp2508, PA1R_gp3347.
Step 2: L-Serine => Hydroxypyruvate. Reaction R00588. No gene is listed for this step.
Step 3: Hydroxypyruvate => D-Glycerate. D-Glycerate + NAD+ <=> Hydroxypyruvate + NADH + H+ (R01388, EC 1.1.1.29). Catalysed by glycerate dehydrogenase: PA1R_gp2533.
Step 4: D-Glycerate => 2-Phospho-D-glycerate. D-Glycerate + ATP <=> 2-Phospho-D-glycerate + ADP (R08572, EC 2.7.1.165). Catalysed by glycerate 2-kinase: PA1R_gp5081.
Step 5: 2-Phospho-D-glycerate <=> Phosphoenolpyruvate. Reaction R00658 (PA1R_gp1452), as in step 5 of reaction sequence 3.
Step 6: Phosphoenolpyruvate => Oxaloacetate. Orthophosphate + Oxaloacetate <=> H2O + Phosphoenolpyruvate + CO2 (R00345, EC 4.1.1.31). Catalysed by phosphoenolpyruvate carboxylase: PA1R_gp1544.
Step 7: Oxaloacetate <=> (S)-Malate. Reaction R00342. No gene is listed for this step.
Step 8: (S)-Malate => L-Malyl-CoA. Reaction R01256. No gene is listed for this step.
Step 9: L-Malyl-CoA <=> Glyoxylate. Reaction R00473. No gene is listed for this step.
Step 10: Glyoxylate => Glycine. Reaction R00588. No gene is listed for this step.

[Reaction sequence 13 (genes listed for only part of it)]
Step 1: Acetyl-CoA + Oxaloacetate <=> Citrate. Reaction R00351 (PA1R_gp5161, PA1R_gp4289), as in step 1 of reaction sequence 1.
Step 2: Citrate => cis-Aconitate. Reaction R01325 (PA1R_gp5404, PA1R_gp5143), as in step 2 of reaction sequence 1.
Step 3: cis-Aconitate => Isocitrate. Reaction R01900 (PA1R_gp5404, PA1R_gp5143), as in step 2 of reaction sequence 1.
Step 4: Isocitrate => Glyoxylate. Isocitrate <=> Succinate + Glyoxylate (R00479, EC 4.1.3.1). Catalysed by isocitrate/methylisocitrate lyase: PA1R_gp0435.
Step 5: Acetyl-CoA + Glyoxylate <=> (S)-Malate. (S)-Malate + CoA <=> Acetyl-CoA + H2O + Glyoxylate (R00472, EC 2.3.3.9). Catalysed by malate synthase: PA1R_gp3992.
Step 6: (S)-Malate <=> Oxaloacetate. Reaction R00342. No gene is listed for this step.

[Further reactions]
- Acetyl-CoA => Malonyl-CoA. ATP + Acetyl-CoA + HCO3- <=> ADP + Orthophosphate + Malonyl-CoA (R00742, EC 6.4.1.2). Catalysed by acetyl-CoA carboxylase, biotin carboxylase subunit: PA1R_gp2770, PA1R_gp4004; acetyl-CoA carboxylase carboxyl transferase subunit alpha: PA1R_gp1456; acetyl-CoA carboxylase carboxyl transferase subunit beta: PA1R_gp0951; acetyl-CoA carboxylase biotin carboxyl carrier protein: PA1R_gp2769, PA1R_gp4003.
- 3-Hydroxypropionyl-CoA => Propenoyl-CoA. 3-Hydroxypropionyl-CoA <=> Propenoyl-CoA + H2O (R03045, EC 4.2.1.17). Catalysed by 3-hydroxyacyl-CoA dehydrogenase / enoyl-CoA hydratase / 3-hydroxybutyryl-CoA epimerase: PA1R_gp5315; 3-hydroxyacyl-CoA dehydrogenase / enoyl-CoA hydratase / 3-hydroxybutyryl-CoA epimerase / enoyl-CoA isomerase: PA1R_gp0847.
- Crotonoyl-CoA <=> (S)-3-Hydroxybutanoyl-CoA. (S)-3-Hydroxybutanoyl-CoA <=> Crotonoyl-CoA + H2O (R03026, EC 4.2.1.17). Catalysed by 3-hydroxyacyl-CoA dehydrogenase / enoyl-CoA hydratase / 3-hydroxybutyryl-CoA epimerase: PA1R_gp5315; 3-hydroxyacyl-CoA dehydrogenase / enoyl-CoA hydratase / 3-hydroxybutyryl-CoA epimerase / enoyl-CoA isomerase: PA1R_gp0847.
- (S)-3-Hydroxybutanoyl-CoA <=> Acetoacetyl-CoA. (S)-3-Hydroxybutanoyl-CoA + NAD+ <=> Acetoacetyl-CoA + NADH + H+ (R01975, EC 1.1.1.35). Catalysed by 3-hydroxyacyl-CoA dehydrogenase / enoyl-CoA hydratase / 3-hydroxybutyryl-CoA epimerase: PA1R_gp5315; 3-hydroxyacyl-CoA dehydrogenase / enoyl-CoA hydratase / 3-hydroxybutyryl-CoA epimerase / enoyl-CoA isomerase: PA1R_gp0847.
- Acetoacetyl-CoA <=> Acetyl-CoA. 2 Acetyl-CoA <=> CoA + Acetoacetyl-CoA (R00238, EC 2.3.1.9). Catalysed by acetyl-CoA C-acetyltransferase: PA1R_gp0348, PA1R_gp1816, PA1R_gp2702, PA1R_gp5314.
- Pyruvate => Phosphoenolpyruvate. ATP + Pyruvate + H2O <=> AMP + Phosphoenolpyruvate + Orthophosphate (R00199, EC 2.7.9.2). Catalysed by pyruvate, water dikinase: PA1R_gp5347, PA1R_gp5387.
- (R)-3-Hydroxybutanoyl-CoA <=> Crotonoyl-CoA. (R)-3-Hydroxybutanoyl-CoA <=> Crotonoyl-CoA + H2O (R03027, EC 4.2.1.55). Catalysed by 3-hydroxybutyryl-CoA dehydratase: PA1R_gp1138.
- Hydrogen peroxide => Oxygen. 2 Hydrogen peroxide <=> Oxygen + 2 H2O (R00009, EC 1.11.1.6). Catalysed by catalase: PA1R_gp2127, PA1R_gp2519, PA1R_gp5625.
- beta-D-Glucose 6-phosphate => D-Glucono-1,5-lactone 6-phosphate. beta-D-Glucose 6-phosphate + NAD+ <=> D-Glucono-1,5-lactone 6-phosphate + NADH + H+ (R10907, EC 1.1.1.363). Catalysed by glucose-6-phosphate 1-dehydrogenase: PA1R_gp1014, PA1R_gp3373.
- (S)-Malate <=> Pyruvate. (S)-Malate + NAD+ <=> Pyruvate + CO2 + NADH + H+ (R00214, EC 1.1.1.38). Catalysed by malate dehydrogenase (oxaloacetate-decarboxylating): PA1R_gp1312.
- Acetate => Acetyl-CoA. ATP + Acetate + CoA <=> AMP + Diphosphate + Acetyl-CoA (R00235, EC 6.2.1.1). Catalysed by acetyl-CoA synthetase: PA1R_gp0350, PA1R_gp2649, PA1R_gp4410.
- 10-Formyltetrahydrofolate => 5,10-Methenyltetrahydrofolate. 5,10-Methenyltetrahydrofolate + H2O <=> 10-Formyltetrahydrofolate + H+ (R01655, EC 3.5.4.9). Catalysed by methylenetetrahydrofolate dehydrogenase (NADP+) / methenyltetrahydrofolate cyclohydrolase: PA1R_gp5414.
- 5,10-Methenyltetrahydrofolate => 5,10-Methylenetetrahydrofolate. 5,10-Methylenetetrahydrofolate + NADP+ <=> 5,10-Methenyltetrahydrofolate + NADPH (R01220, EC 1.5.1.5). Catalysed by methylenetetrahydrofolate dehydrogenase (NADP+) / methenyltetrahydrofolate cyclohydrolase: PA1R_gp5414.
- 5,10-Methylenetetrahydrofolate => 5-Methyltetrahydrofolate. 5-Methyltetrahydrofolate + NAD+ <=> 5,10-Methylenetetrahydrofolate + NADH + H+ (R07168, EC 1.5.1.54). Catalysed by methylenetetrahydrofolate reductase (NADH): PA1R_gp3941.
- Propanoyl-CoA => Propenoyl-CoA. Electron-transferring flavoprotein + Propanoyl-CoA <=> Reduced electron-transferring flavoprotein + Propenoyl-CoA (R04432, EC 1.3.8.1). Catalysed by butyryl-CoA dehydrogenase: PA1R_gp0347.
- 3-Oxopropanoate => Acetyl-CoA. 3-Oxopropanoate + CoA + NAD+ <=> Acetyl-CoA + CO2 + NADH + H+ (R00705, EC 1.2.1.18, 1.2.1.27). Catalysed by malonate-semialdehyde dehydrogenase (acetylating) / methylmalonate-semialdehyde dehydrogenase: PA1R_gp1390, PA1R_gp3644, PA1R_gp4239.
- 3-Oxopropanoate => Acetyl-CoA. 3-Oxopropanoate + CoA + NADP+ <=> Acetyl-CoA + CO2 + NADPH + H+ (R00706, EC 1.2.1.18). Catalysed by malonate-semialdehyde dehydrogenase (acetylating) / methylmalonate-semialdehyde dehydrogenase: PA1R_gp1390, PA1R_gp3644, PA1R_gp4239.
- Oxaloacetate => Phosphoenolpyruvate. ATP + Oxaloacetate <=> ADP + Phosphoenolpyruvate + CO2 (R00341, EC 4.1.1.49). Catalysed by phosphoenolpyruvate carboxykinase (ATP): PA1R_gp3125.
- (S)-Malate <=> Pyruvate + CO2. (S)-Malate + NADP+ <=> Pyruvate + CO2 + NADPH + H+ (R00216, EC 1.1.1.40). Catalysed by malate dehydrogenase (oxaloacetate-decarboxylating)(NADP+): PA1R_gp2972.
- D-Ribose 5-phosphate <=> 5-Phospho-alpha-D-ribose 1-diphosphate. ATP + D-Ribose 5-phosphate <=> AMP + 5-Phospho-alpha-D-ribose 1-diphosphate (R01049, EC 2.7.6.1). Catalysed by ribose-phosphate pyrophosphokinase: PA1R_gp2579.
- Pyruvate => Acetyl-CoA. Pyruvate + CoA + NAD+ <=> Acetyl-CoA + CO2 + NADH + H+ (R00209, EC 1.2.1.104). Catalysed by pyruvate dehydrogenase E1 component: PA1R_gp2940; dihydrolipoyl dehydrogenase: PA1R_gp0051, PA1R_gp2750, PA1R_gp5168; pyruvate dehydrogenase E2 component (dihydrolipoyllysine-residue acetyltransferase): PA1R_gp2043, PA1R_gp2941.
- Crotonoyl-CoA => Butanoyl-CoA. Butanoyl-CoA + NAD+ <=> Crotonoyl-CoA + NADH + H+ (R01171, EC 1.3.1.44). Catalysed by enoyl-[acyl-carrier protein] reductase / trans-2-enoyl-CoA reductase (NAD+): PA1R_gp0783.
- Butanoyl-CoA => Crotonoyl-CoA. Butanoyl-CoA + FAD <=> FADH2 + Crotonoyl-CoA (R01175, EC 1.3.8.1). Catalysed by butyryl-CoA dehydrogenase: PA1R_gp0347.
- (S)-3-Hydroxybutanoyl-CoA <=> Acetoacetyl-CoA. (S)-3-Hydroxybutanoyl-CoA + NADP+ <=> Acetoacetyl-CoA + NADPH + H+ (R01976, EC 1.1.1.157). Catalysed by 3-hydroxybutyryl-CoA dehydrogenase: PA1R_gp1409, PA1R_gp5209.
- D-Glyceraldehyde 3-phosphate => 3-Phospho-D-glycerate. D-Glyceraldehyde 3-phosphate + NADP+ + H2O <=> 3-Phospho-D-glycerate + NADPH + H+ (R01058, EC 1.2.1.9). Catalysed by glyceraldehyde-3-phosphate dehydrogenase (NADP+): PA1R_gp0122.
- 2-Oxoglutarate => Succinyl-CoA. 2-Oxoglutarate + CoA + NAD+ <=> Succinyl-CoA + CO2 + NADH + H+ (R08549, EC 1.2.1.105). Catalysed by 2-oxoglutarate dehydrogenase E1 component: PA1R_gp5166; dihydrolipoyl dehydrogenase: PA1R_gp0051, PA1R_gp2750, PA1R_gp5168; 2-oxoglutarate dehydrogenase E2 component (dihydrolipoamide succinyltransferase): PA1R_gp5167.
- alpha-D-Glucose 6-phosphate <=> beta-D-Fructose 6-phosphate (R02740, EC 5.3.1.9). Catalysed by glucose-6-phosphate isomerase: PA1R_gp2648.
- L-Serine => Ammonia + Pyruvate. L-Serine <=> Pyruvate + Ammonia (R00220, EC 4.3.1.17, 4.3.1.19). Catalysed by L-serine dehydratase: PA1R_gp0245, PA1R_gp3314; threonine dehydratase: PA1R_gp3841, PA1R_gp4373, PA1R_gp4934.
- Ammonia => Carbamoyl phosphate. ATP + Ammonia + HCO3- <=> ADP + Carbamoyl phosphate + H2O (R00150, EC 2.7.2.2). Catalysed by carbamate kinase: PA1R_gp3104.
- Formate => CO2. Formate + NAD+ <=> H+ + CO2 + NADH (R00519, EC 1.17.1.9). Catalysed by formate dehydrogenase major subunit: PA1R_gp2732; formate dehydrogenase iron-sulfur subunit: PA1R_gp2731; formate dehydrogenase subunit gamma: PA1R_gp2730.
- D-Gluconic acid => 6-Phospho-D-gluconate. ATP + D-Gluconic acid <=> ADP + 6-Phospho-D-gluconate (R01737, EC 2.7.1.12). Catalysed by gluconokinase: PA1R_gp0120.
- Formaldehyde => Formate. S-Formylglutathione + H2O <=> Formate + Glutathione (R00527, EC 3.1.2.12). Catalysed by S-formylglutathione hydrolase: PA1R_gp1446.
- Formaldehyde => Formate. Formaldehyde + NAD+ + H2O <=> Formate + NADH + H+ (R00604, EC 1.2.1.46). Catalysed by glutathione-independent formaldehyde dehydrogenase: PA1R_gp3354.
- Formaldehyde => Formate. S-(Hydroxymethyl)glutathione + NAD+ <=> S-Formylglutathione + NADH + H+ (R06983, EC 1.1.1.284). Catalysed by S-(hydroxymethyl)glutathione dehydrogenase / alcohol dehydrogenase: PA1R_gp1447.

The pathway described above: Carbon metabolism - Pseudomonas aeruginosa PA1R
KEGG pathway paer01200
Class: Pathway map

[Modules complete in this genome]
- Serine biosynthesis, glycerate-3P => serine (M00020)
- Cysteine biosynthesis, serine => cysteine (M00021)
- Citrate cycle, first carbon oxidation, oxaloacetate => 2-oxoglutarate (M00010)
- Citrate cycle, second carbon oxidation, 2-oxoglutarate => oxaloacetate (M00011)
- Glycolysis, core module involving three-carbon compounds (M00002)
- PRPP biosynthesis, ribose-5P => PRPP (M00005)
- Pentose phosphate pathway, non-oxidative phase, fructose-6P => ribose-5P (M00007)
- Entner-Doudoroff pathway, glucose-6P => glyceraldehyde-3P + pyruvate (M00008)
- Citrate cycle (TCA cycle, Krebs cycle) (M00009)
- Glycine cleavage system (M00621)
- Phosphate acetyltransferase-acetate kinase pathway, acetyl-CoA => acetate (M00579)
- Pyruvate oxidation, pyruvate => acetyl-CoA (M00307)
- Methylcitrate cycle (M00982)
